M14_Zielinski_2017_core (PhysiCelldFBA/dfba_sbml_models): Pentose phosphate pathway
Organism: Homo sapiens
8 reactions and 9 genes.
The model file names no subsystems; reactions are grouped by the subsystem or pathway that their identifiers have in BiGG, VMH, KEGG or MetaCyc, so a group may be only a fragment of its pathway.

reaction | equation | compartment | EC | gene rule | PMID
glucose 6-phosphate dehydrogenase | D-Glucose 6-phosphate + NADP+ -> 6-phospho-D-glucono-1,5-lactone + H+ + NADPH | cytosol | 1.1.1.363, 1.1.1.49 | G6PD | -
6-phosphogluconolactonase | 6-phospho-D-glucono-1,5-lactone + H2O -> 6-Phospho-D-gluconate + H+ | cytosol | 3.1.1.31 | PGLS | -
Phosphogluconate Dehydrogenase | 3 6-Phospho-D-gluconate + 3 NADP+ -> 3 CO2 + 3 NADPH + 3 D-Ribulose 5-phosphate | cytosol | - | PGD | -
ribulose 5-phosphate 3-epimerase | D-Ribulose 5-phosphate <-> D-Xylulose 5-phosphate | cytosol | 5.1.3.1 | RPE or RPE | -
transketolase | alpha-D-Ribose 5-phosphate + D-Xylulose 5-phosphate <-> Glyceraldehyde 3-phosphate + Sedoheptulose 7-phosphate | cytosol | 2.2.1.1 | TKT or TKTL1 or TKTL2 | -
transaldolase | Glyceraldehyde 3-phosphate + Sedoheptulose 7-phosphate <-> D-Erythrose 4-phosphate + D-Fructose 6-phosphate | cytosol | 2.2.1.2 | TALDO1 | -
transketolase | D-Erythrose 4-phosphate + D-Xylulose 5-phosphate <-> D-Fructose 6-phosphate + Glyceraldehyde 3-phosphate | cytosol | 2.2.1.1 | TKT or TKTL1 or TKTL2 | -
ribose-5-phosphate isomerase | alpha-D-Ribose 5-phosphate <-> D-Ribulose 5-phosphate | cytosol | 5.3.1.6 | RPIA | -

Genes: G6PD, PGLS, RPE, RPIA, TALDO1, TKT, TKTL1, TKTL2, PGD